Fructose and mannose metabolism - Luteolibacter sp. Populi
KEGG pathway lup00051
Organism: Luteolibacter sp. Populi (Prokaryotes > Bacteria > Verrucomicrobiota > Luteolibacter)
Projected from a reference pathway through KEGG orthologs, so not all of it need apply to this organism.
Only part of this genome's gene assignments is listed here.
Class: Metabolism > Carbohydrate metabolism

[GDP-Man biosynthesis, Fru-6P => GDP-Man (module M01000, partly present)]
1. D-Fructose 6-phosphate <=> D-Mannose 6-phosphate. D-Mannose 6-phosphate <=> D-Fructose 6-phosphate (R00772, EC 5.3.1.8). Catalysed by mannose-6-phosphate isomerase: ABWK72_11815.
2. D-Mannose 6-phosphate <=> D-Mannose 1-phosphate. Reaction R01818.
3. D-Mannose 1-phosphate => GDP-mannose. GTP + D-Mannose 1-phosphate <=> Diphosphate + GDP-mannose (R00885, EC 2.7.7.13). Catalysed by mannose-1-phosphate guanylyltransferase: ABWK72_14565.

[Further reactions]
- GDP-mannose => GDP-4-dehydro-6-deoxy-D-mannose. GDP-mannose <=> GDP-4-dehydro-6-deoxy-D-mannose + H2O (R00888, EC 4.2.1.47). Catalysed by GDPmannose 4,6-dehydratase: gmd (ABWK72_13460).
- D-Fructose => D-Fructose 6-phosphate. ATP + D-Fructose <=> ADP + D-Fructose 6-phosphate (R00760, EC 2.7.1.4). Catalysed by fructokinase: ABWK72_09085.
- D-Fructose 1,6-bisphosphate => D-Fructose 6-phosphate. D-Fructose 1,6-bisphosphate + H2O <=> D-Fructose 6-phosphate + Orthophosphate (R00762, EC 3.1.3.11). Catalysed by fructose-1,6-bisphosphatase II: glpX (ABWK72_03855).
- D-Fructose 1,6-bisphosphate <=> D-Glyceraldehyde 3-phosphate. D-Fructose 1,6-bisphosphate <=> Glycerone phosphate + D-Glyceraldehyde 3-phosphate (R01068, EC 4.1.2.13). Catalysed by fructose-bisphosphate aldolase, class II: fbaA (ABWK72_14315).
- D-Glyceraldehyde 3-phosphate <=> Glycerone phosphate (R01015, EC 5.3.1.1). Catalysed by triosephosphate isomerase (TIM): tpiA (ABWK72_09755).
- D-Fructose 1-phosphate <=> Glycerone phosphate + D-Glyceraldehyde (R02568, EC 4.1.2.13). Catalysed by fructose-bisphosphate aldolase, class II: fbaA.
- D-Allose 6-phosphate <=> D-Allulose 6-phosphate (R09030, EC 5.3.1.6). Catalysed by ribose 5-phosphate isomerase B: rpiB (ABWK72_13660).
